One subsystem of metaCycRxns (SysBioChalmers/RAVEN), a genome-scale metabolic model of an organism or community that the file does not name: 5 reactions.

reaction | equation | compartment | EC | gene rule | PMID
Butanoyl-CoA:acetoacetate CoA-transferase | Acetoacetate + Butyryl-CoA <=> Acetoacetyl-CoA + Butyrate | several | 2.8.3.9 | - | -
Acetyl-CoA:acetyl-CoA C-acetyltransferase | 2 Acetyl-CoA <=> Acetoacetyl-CoA + CoA | several | 2.3.1.16, 2.3.1.9 | - | -
Acetoacetyl-CoA:acetate CoA-transferase | Acetoacetate + Acetyl-CoA <=> Acetate + Acetoacetyl-CoA | several | 2.8.3.9 | - | -
pyruvate oxidoreductase | CoA + 2 Oxidized-ferredoxins + Pyruvate <=> Acetyl-CoA + CO2 + H+ + 2 Reduced-ferredoxins | several | 1.2.7.1 | - | -
Acetoacetate carboxy-lyase | Acetoacetate + H+ => Acetone + CO2 | several | 4.1.1.4 | - | -

Subsystem: pyruvate fermentation to acetone